One subsystem of KBase model GCF_000046705.1, a genome-scale metabolic model of Bartonella henselae str. Houston-1: 3 reactions and 3 genes.
The model file names no subsystems; reactions are grouped by the subsystem or pathway that their identifiers have in BiGG, VMH, KEGG or MetaCyc, so a group may be only a fragment of its pathway.

1. UDP-N-acetylmuramate:L-alanine ligase (ADP-forming), EC 6.3.2.8
   ATP + L-Alanine + UDP-MurNAc -> ADP + Phosphate + H+ + UDP-N-acetylmuramoyl-L-alanine  (cytosol)
   Genes: BH_RS05455

2. UDP-N-acetylmuramoyl-L-alanine:D-glutamate ligase(ADP-forming), EC 6.3.2.9
   ATP + D-Glutamate + UDP-N-acetylmuramoyl-L-alanine -> ADP + Phosphate + H+ + UDP-N-acetylmuramoyl-L-alanyl-D-glutamate  (cytosol)
   Genes: BH_RS05470

3. glutamate racemase, EC 5.1.1.3
   L-Glutamate <-> D-Glutamate  (cytosol)
   Genes: BH_RS04100

Subsystem: D-Glutamine and D-glutamate metabolism